Path2Models BMID000000140248: Zeatin biosynthesis
Organism: Streptomyces coelicolor (strain ATCC BAA-471 / A3(2) / M145)
1 reaction and 1 gene.
The model assigns no subsystems; reactions are grouped by the KEGG pathway of their KEGG reaction, so a group may be only a fragment of its pathway. Arrows are two-way because the pipeline did not curate directions.

1. delta2-isopentenyl-diphosphate:tRNA isopentenyltransferase, EC 2.5.1.75, 2.5.1.8
   Dimethylallyl diphosphate + polynucleotide <=> diphosphate(3-) + tRNA containing 6-isopentenyladenosine  (intracellular)
   Genes: SCO5791
   KEGG R01122